Organism: Mus musculus
Category: Metabolic

Reactions:
1. NADH + Dihydroxyacetone phosphate + Hydrogen Ion => NAD + Glycerol 3-phosphate; catalyst: Glycerol-3-phosphate dehydrogenase [NAD(+)], cytoplasmic (Gpd1)
2. Nonadecanoyl-CoA + Glycerol 3-phosphate => Coenzyme A + LPA(19:0/0:0); catalyst: Glycerol-3-phosphate acyltransferase 1, mitochondrial (Gpam)
3. Transport: LPA(19:0/0:0) [Mitochondrial Outer Membrane] => LPA(19:0/0:0) [Endoplasmic Reticulum Membrane]
4. Isoheneicosanoyl-CoA + LPA(19:0/0:0) => Coenzyme A + PA(19:0/i-21:0); catalyst: 1-acyl-sn-glycerol-3-phosphate acyltransferase beta (Agpat2)
5. Water + PA(19:0/i-21:0) => DG(19:0/i-21:0/0:0) + Phosphate; catalyst: Phosphatidate phosphatase LPIN1 (Lpin1)
6. Stearoyl-CoA + DG(19:0/i-21:0/0:0) => Coenzyme A + TG(19:0/i-21:0/18:0); catalyst: Diacylglycerol O-acyltransferase 1 (Dgat1)

Linked pathways:
Glycolysis via Dihydroxyacetone phosphate

Proteins:
Diacylglycerol O-acyltransferase 1 (Dgat1, Q9Z2A7); Glycerol-3-phosphate acyltransferase 1, mitochondrial (Gpam, Q61586); Phosphatidate phosphatase LPIN1 (Lpin1, Q91ZP3); 1-acyl-sn-glycerol-3-phosphate acyltransferase beta (Agpat2, Q8K3K7); Glycerol-3-phosphate dehydrogenase [NAD(+)], cytoplasmic (Gpd1, P13707)

Metabolites:
Coenzyme A; DG(19:0/i-21:0/0:0); Dihydroxyacetone phosphate; Glycerol 3-phosphate; Hydrogen Ion; Isoheneicosanoyl-CoA; LPA(19:0/0:0); NAD; NADH; Nonadecanoyl-CoA; PA(19:0/i-21:0); Phosphate; Stearoyl-CoA; TG(19:0/i-21:0/18:0); Water

Summary:
A triglyceride (TG, triacylglycerol, TAG, or triacylglyceride) is an ester derived from glycerol and three fatty acids. Triglycerides are the main constituents of body fat in humans and other animals, as well as vegetable fat. They are also present in the blood to enable the bidirectional transference of adipose fat and blood glucose from the liver, and are a major component of human skin oils (Wikipedia). De novo biosynthesis of triglycerides is also known as the phosphatidic acid pathway, and it is mainly associated with the liver and adipose tissue. All membrane-localized enzymes are coloured dark green in the image. First, dihydroxyacetone phosphate (or glycerone phosphate) from glycolysis is used by the cytosolic enzyme glycerol-3-phosphate dehydrogenase [NAD(+)] to synthesize sn-glycerol 3-phosphate. Second, the mitochondrial outer membrane enzyme glycerol-3-phosphate acyltransferase esterifies an acyl-group to the sn-1 position of sn-glycerol 3-phosphate to form 1-acyl-sn-glycerol 3-phosphate (lysophosphatidic acid or LPA). The next three steps are localized to the endoplasmic reticulum membrane. The enzyme 1-acyl-sn-glycerol-3-phosphate acyltransferase converts LPA into phosphatidic acid (1,2-diacyl-sn-glycerol 3-phosphate) by esterifying an acyl-group to the sn-2 position of the glycerol backbone. Next, magnesium-dependent phosphatidate phosphatase catalyzes the conversion of phosphatidic acid into diacylglycerol. Last, the enzyme diacylglycerol O-acyltransferase synthesizes triacylglycerol from diacylglycerol and a fatty acyl-CoA.

Pathway: De Novo Triacylglycerol Biosynthesis TG(19:0/i-21:0/18:0) (SMP0101718, PW102758)